One subsystem of AGORA2 Acinetobacter baumannii AB TG2018, a genome-scale metabolic model of Acinetobacter baumannii AB TG2018, version 2.01: 14 reactions and 17 genes.

reaction | equation | compartment | EC | gene rule | PMID
formamidase | Formamide + H2O => Formate + Ammonium | cytosol | 3.5.1.49 | - | -
Formate Dehydrogenase | Formate + NAD+ => CO2 + NADH | cytosol | 1.2.1.2 | B771_RS0110310 or B771_RS0110315 | -
glu-L[c]:ferredoxin oxidoreductase (transaminating) | Oxidized ferredoxin + 2 L-glutamate <=> 2-Oxoglutarate + Reduced ferredoxin + L-glutamine | cytosol | 1.4.7.1 | 1221274.3.1622_5.peg | -
Glyoxylate synthase, reversible | CoA + H+ + L-malate <=> Acetyl-CoA + glyoxylate + H2O | cytosol | 2.3.3.9 | 1221274.3.2714_45.peg | -
Glyoxylate Oxidase | glyoxylate + H2O + NAD+ => 2 H+ + NADH + oxalate(2-) | cytosol | - | B771_RS0102070 or B771_RS0106150 or B771_RS0104495 or B771_RS0110965 or B771_RS0115730 or B771_RS0106765 or B771_RS0101305 | -
Glycolate dehydrogenase (NAD) | glyoxylate + H+ + NADH => glycolate + NAD+ | cytosol | 1.1.1.26 | B771_RS0104690 and B771_RS0104690 | -
Glycolate Dehydrogenase (NADP) | glyoxylate + H+ + NADPH => glycolate + NADP+ | cytosol | 1.1.1.79 | B771_RS0104690 and B771_RS0104690 | -
hydroxypyruvate isomerase | 3-hydroxypyruvate <=> 2-Hydroxy-3-oxopropanoate | cytosol | 5.3.1.22 | B771_RS0105425 | -
tartronate semialdehyde reductase irreversible | 2-Hydroxy-3-oxopropanoate + H+ + NADH => D-glycerate + NAD+ | cytosol | - | B771_RS0101895 | -
(R,R)-tartrate carboxy-lyase (D-glycerate-forming) | H+ + L-tartrate <=> CO2 + D-glycerate | cytosol | 4.1.1.73 | B771_RS0114610 and B771_RS0114610 | -
tartronate semialdehyde reductase, NADP | 2-Hydroxy-3-oxopropanoate + H+ + NADPH <=> D-glycerate + NADP+ | cytosol | 1.1.1.60 | B771_RS0101895 | -
Phosphoglycolate Phosphatase | 2-phosphonatoglycolate(3-) + H2O => glycolate + phosphate | cytosol | 3.1.3.18 | B771_RS0108315 or B771_RS0115185 | -
tartrate dehydrogenase | NAD+ + L-tartrate <=> H+ + NADH + Oxaloglycolate | cytosol | 1.1.1.93 | B771_RS0114610 and B771_RS0114610 | -
meso-Tartaric acid:NAD+ oxidoreductase | NAD+ + meso-Tartrate <=> H+ + NADH + Oxaloglycolate | cytosol | 1.1.1.93 | B771_RS0114610 and B771_RS0114610 | -

Subsystem: Glyoxylate and dicarboxylate metabolism